phaeogem Phytophthora infestans: L-proline biosynthesis I
Organism: Phytophthora infestans
4 reactions and 8 genes.

reaction | equation | compartment | EC | gene rule | PMID
ATP:L-glutamate 5-phosphotransferase | L-glutamate + ATP → γ-L-glutamyl 5-phosphate + ADP | cytosol | - | (PITG_05832T0 and PITG_12161T0 and PITG_22313T0 and PITG_02973T0) or (PITG_05832T0 and PITG_22313T0 and PITG_02973T0) or (PITG_11935T0) or (PITG_02973T0 and PITG_05832T0 and PITG_12161T0 and PITG_22313T0 and PITG_11935T0) or (PITG_12161T0) | -
L-Glutamate-5-semialdehyde:NADP+ 5-oxidoreductase (phosphorylationg) | γ-L-glutamyl 5-phosphate + NADPH + H+ → L-glutamate-5-semialdehyde + phosphate + NADP+ | cytosol | - | (PITG_05832T0 and PITG_12161T0 and PITG_22313T0 and PITG_02973T0) or (PITG_05832T0 and PITG_22313T0 and PITG_02973T0) or (PITG_11935T0) or (PITG_02973T0 and PITG_05832T0 and PITG_12161T0 and PITG_22313T0 and PITG_11935T0) or (PITG_12161T0) | -
L-glutamate 5-semialdehyde dehydratase (spontaneous) | (S)-1-pyrroline-5-carboxylate + H+ + H2O ⇌ L-glutamate-5-semialdehyde | cytosol | - | - | -
L-Proline:NAD+ 5-oxidoreductase | (S)-1-pyrroline-5-carboxylate + NAD(P)H + 2 H+ → L-proline + NAD(P)+ | cytosol | - | (PITG_10595T0) or (PITG_18105T0) or (PITG_18106T0) | -